Caprolactam degradation - Sulfitobacter sp. S190
KEGG pathway susq00930
Organism: Sulfitobacter sp. S190 (Prokaryotes > Bacteria > Alphaproteobacteria > Sulfitobacter)
Projected from a reference pathway through KEGG orthologs, so not all of it need apply to this organism.
Only part of this genome's gene assignments is listed here.
Class: Metabolism > Xenobiotics biodegradation and metabolism

[Reactions]
5-Carboxy-2-pentenoyl-CoA => (3S)-3-Hydroxyadipyl-CoA. 5-Carboxy-2-pentenoyl-CoA + H2O <=> (3S)-3-Hydroxyadipyl-CoA (R06942, EC 4.2.1.17). Catalysed by 3-hydroxyacyl-CoA dehydrogenase / enoyl-CoA hydratase / 3-hydroxybutyryl-CoA epimerase: K3756_04190.
(3S)-3-Hydroxyadipyl-CoA => 3-Oxoadipyl-CoA. (3S)-3-Hydroxyadipyl-CoA + NAD+ <=> 3-Oxoadipyl-CoA + NADH + H+ (R06941, EC 1.1.1.35). Catalysed by 3-hydroxyacyl-CoA dehydrogenase / enoyl-CoA hydratase / 3-hydroxybutyryl-CoA epimerase: K3756_04190.
Cyclohexane => Cyclohexanol. Cyclohexane + Oxygen + NADH + H+ <=> Cyclohexanol + NAD+ + H2O (R06945, EC 1.14.15.3). Catalysed by alkane 1-monooxygenase: K3756_16605.
